Inositol phosphate metabolism - Bacillus cereus NC7401
KEGG pathway bnc00562
Organism: Bacillus cereus NC7401 (Prokaryotes > Bacteria > Bacilli > Bacillus)
Genes are placed on KEGG's reference pathway by orthology. The organism may not use every step.
Class: Metabolism > Carbohydrate metabolism

Reactions:
  1D-myo-Inositol 3-phosphate => myo-Inositol. 1D-myo-Inositol 3-phosphate + H2O <=> myo-Inositol + Orthophosphate (R01187, EC 3.1.3.25). Catalysed by myo-inositol-1(or 4)-monophosphatase: BCN_3858.
  1-Phosphatidyl-D-myo-inositol => Inositol 1-phosphate. 1-Phosphatidyl-D-myo-inositol + H2O <=> Inositol 1-phosphate + 1,2-Diacyl-sn-glycerol (R03332, EC 3.1.4.3, 4.6.1.13). Catalysed by phospholipase C: BCN_0652; 1-phosphatidylinositol phosphodiesterase: BCN_3582.
  Inositol 1-phosphate => myo-Inositol. Inositol 1-phosphate + H2O <=> myo-Inositol + Orthophosphate (R01185, EC 3.1.3.25). Catalysed by myo-inositol-1(or 4)-monophosphatase: BCN_3858.
  3-Oxopropanoate => Acetyl-CoA. 3-Oxopropanoate + CoA + NAD+ <=> Acetyl-CoA + CO2 + NADH + H+ (R00705, EC 1.2.1.18, 1.2.1.27). Catalysed by malonate-semialdehyde dehydrogenase (acetylating) / methylmalonate-semialdehyde dehydrogenase: BCN_2276.
  3-Oxopropanoate => Acetyl-CoA. 3-Oxopropanoate + CoA + NADP+ <=> Acetyl-CoA + CO2 + NADPH + H+ (R00706, EC 1.2.1.18). Catalysed by malonate-semialdehyde dehydrogenase (acetylating) / methylmalonate-semialdehyde dehydrogenase: BCN_2276.
  Glycerone phosphate => D-Glyceraldehyde 3-phosphate. D-Glyceraldehyde 3-phosphate <=> Glycerone phosphate (R01015, EC 5.3.1.1). Catalysed by triosephosphate isomerase (TIM): BCN_5035.
  myo-Inositol 4-phosphate => myo-Inositol. myo-Inositol 4-phosphate + H2O <=> myo-Inositol + Orthophosphate (R01186, EC 3.1.3.25). Catalysed by myo-inositol-1(or 4)-monophosphatase: BCN_3858.
